AGORA2 Staphylococcus aureus subsp aureus CIG1750: Nucleotide interconversion
Organism: Staphylococcus aureus subsp aureus CIG1750
67 reactions and 32 genes.

- 2,3-cyclic UMP(1-) + Water -> 3-UMP(2-) + proton in the cytosol. 2,3-Cyclic UMP 3-nucleotidohydrolase (EC 3.1.4.16), encoded by DH54_RS08530 or DH54_RS08380 or DH54_RS11840.
- 2,3-Cyclic CMP + Water -> 3-cmp + proton in the cytosol. 2,3-Cyclic CMP 3-nucleotidohydrolase (EC 3.1.4.16), encoded by DH54_RS08530 or DH54_RS08380 or DH54_RS11840.
- 2,3-Cyclic AMP + Water -> 3-AMP(2-) + proton in the cytosol. 2,3-Cyclic AMP 3-nucleotidohydrolase (EC 3.1.4.16), encoded by DH54_RS08530 or DH54_RS08380 or DH54_RS11840.
- 2,3-Cyclic GMP + Water -> 3-GMP + proton in the cytosol. 2,3-Cyclic GMP 3-nucleotidohydrolase (EC 3.1.4.16), encoded by DH54_RS08530 or DH54_RS08380 or DH54_RS11840.
- AMP + ATP <-> 2 ADP in the cytosol. Adenylate Kinase (EC 2.7.4.3), encoded by 931439.3.82_17.peg.
- AMP + triphosphate(5-) <-> ADP + Diphosphate in the cytosol. adenylate kinase (Inorganic triphosphate) (EC 2.7.4.3), encoded by DH54_RS05415.
- AMP + GTP <-> ADP + GDP in the cytosol. Adentylate Kinase (GTP) (EC 2.7.4.10, 2.7.4.4), encoded by 931439.3.82_17.peg.
- ATP -> 3,5-cyclic AMP(1-) + Diphosphate in the cytosol. Adenylate Cyclase (EC 4.6.1.1), encoded by DH54_RS11755 or DH54_RS11755.
- ADPribose + Water -> AMP + 2 proton + alpha-D-Ribose 5-phosphate in the cytosol. ADPribose Diphosphatase (EC 3.6.1.13), encoded by DH54_RS15365.
- Water + adenosine 3,5-bismonophosphate(4-) -> AMP + hydrogenphosphate in the cytosol. 3, 5-Bisphosphate Nucleotidase (EC 3.1.3.7, 3.1.3.97), no gene assigned.
- ATP + Cytidine -> ADP + CMP + proton in the cytosol. ATPcytidine 5-Phosphotransferase (EC 2.7.1.213, 2.7.1.48), encoded by DH54_RS15900.
- Cytidine + GTP -> CMP + GDP + proton in the cytosol. cytidine kinase (GTP) (EC 2.7.1.213, 2.7.1.48), encoded by DH54_RS15900.
- ATP + CMP <-> ADP + CDP in the cytosol. Cytidylate Kinase (CMP) (EC 2.7.4.14, 2.7.4.25), encoded by DH54_RS14325.
- AMP + CTP <-> ADP + CDP in the cytosol. adenylate kinase (CTP), encoded by 931439.3.82_17.peg.
- ATP + CDP <-> ADP + CTP in the cytosol. Nucleoside-Diphosphate Kinase (ATP:CDP) (EC 2.7.4.6), encoded by DH54_RS14285.
- CTP + Reduced thioredoxin -> dCTP + Water + Oxidized thioredoxin in the cytosol. ribonucleoside-triphosphate reductase (CTP) (EC 1.17.4.2), encoded by DH54_RS07250.
- AMP + dCTP <-> ADP + dCDP in the cytosol. adenylate kinase (dCTP), encoded by 931439.3.82_17.peg.
- ATP + dCMP <-> ADP + dCDP in the cytosol. Cytidylate Kinase (dCMP) (EC 2.7.4.13, 2.7.4.14, 2.7.4.25), encoded by DH54_RS14325.
- ATP + dCDP <-> ADP + dCTP in the cytosol. Nucleoside-Diphosphate Kinase (ATP:dCDP) (EC 2.7.4.6), encoded by DH54_RS14285.
- CDP + Reduced thioredoxin -> dCDP + Water + Oxidized thioredoxin in the cytosol. Ribonucleoside-Diphosphate Reductase (CDP) (EC 1.17.4.1), encoded by DH54_RS10685 and DH54_RS10690 and DH54_RS10680.
- ATP + Deoxyuridine -> ADP + dUMP + proton in the cytosol. Deoxyuridine Kinase (ATP:Deoxyuridine) (EC 2.7.1.145, 2.7.1.21), encoded by DH54_RS18515.
- dUMP + 5,10-Methylenetetrahydrofolate -> 7,8-Dihydrofolate + dTMP in the cytosol. Thymidylate Synthase (EC 2.1.1.45), encoded by 931439.3.1885_20.peg.
- ATP + dTMP -> ADP + dTDP in the cytosol. DTMP Kinase (EC 2.7.4.12, 2.7.4.13, 2.7.4.9), encoded by DH54_RS09375.
- AMP + dTTP <-> ADP + dTDP in the cytosol. adenylate kinase (dTTP), encoded by 931439.3.82_17.peg.
- ATP + dTDP <-> ADP + dTTP in the cytosol. Nucleoside-Diphosphate Kinase (ATP:dTDP) (EC 2.7.4.6), encoded by DH54_RS14285.
- Deoxyuridine + hydrogenphosphate <-> 2-Deoxy-D-ribose 1-phosphate + uracil in the cytosol. Deoxyuridine Phosphorylase (EC 2.4.2.1, 2.4.2.2, 2.4.2.3, 2.4.2.4), encoded by (DH54_RS08335 or DH54_RS18605) or DH54_RS18595.
- Water + Inosine -> Hypoxanthine + D-ribose in the cytosol. Inosine hydrolase (EC 3.2.2.8), encoded by DH54_RS08980.
- ATP + GDP <-> ADP + GTP in the cytosol. Nucleoside-Diphosphate Kinase (ATP:GDP) (EC 2.7.4.6), encoded by DH54_RS14285.
- ATP + UDP <-> ADP + UTP in the cytosol. Nucleoside-Diphosphate Kinase (ATP:UDP) (EC 2.7.4.6), encoded by 931439.3.1927_16.peg.
- ATP + Ammonium + UTP -> ADP + CTP + 2 proton + hydrogenphosphate in the cytosol. CTP Synthase (NH3) (EC 6.3.4.2), encoded by DH54_RS18550.
- Cytidine + UTP -> CMP + proton + UDP in the cytosol. UTPcytidine 5-phosphotransferase (EC 2.7.1.48), encoded by DH54_RS15900.
- Reduced thioredoxin + UTP -> dUTP + Water + Oxidized thioredoxin in the cytosol. ribonucleoside-triphosphate reductase (UTP) (EC 1.17.4.2), encoded by DH54_RS07250.
- AMP + dUTP <-> ADP + dUDP in the cytosol. adenylate kinase (dUTP), encoded by 931439.3.82_17.peg.
- ATP + dUDP <-> ADP + dUTP in the cytosol. Nucleoside-Diphosphate Kinase (ATP:dUDP) (EC 2.7.4.6), encoded by DH54_RS14285.
- AMP + UTP <-> ADP + UDP in the cytosol. Uridine triphosphate:AMP phosphotransferase (EC 2.7.4.10), encoded by 931439.3.82_17.peg.
- AMP + Water -> Adenosine + hydrogenphosphate in the cytosol. 5-Nucleotidase (AMP) (EC 3.1.3.5), encoded by DH54_RS07825.
- Adenosine + hydrogenphosphate <-> Adenine + alpha-D-Ribose 1-phosphate in the cytosol. Purine-Nucleoside Phosphorylase (Adenosine) (EC 2.4.2.1), encoded by DH54_RS08335 or DH54_RS18605.
- hydrogenphosphate + xanthosine <-> alpha-D-Ribose 1-phosphate + Xanthine in the cytosol. Purine-Nucleoside Phosphorylase (Xanthosine) (EC 2.4.2.-, 2.4.2.1), encoded by DH54_RS18605 or DH54_RS08335.
- ADP + Reduced thioredoxin -> dADP + Water + Oxidized thioredoxin in the cytosol. Ribonucleoside-Diphosphate Reductase (ADP) (EC 1.17.4.1), encoded by DH54_RS10685 and DH54_RS10690 and DH54_RS10680.
- AMP + dATP <-> ADP + dADP in the cytosol. adenylate kinase (dATP), encoded by 931439.3.82_17.peg.
- dATP + GMP <-> dADP + GDP in the cytosol. guanylate kinase (GMPdATP) (EC 2.7.4.8), encoded by DH54_RS13020.
- ATP + dADP <-> ADP + dATP in the cytosol. Nucleoside-Diphosphate Kinase (ATP:dADP) (EC 2.7.4.6), encoded by DH54_RS14285.
- ATP + dAMP(2-) <-> ADP + dADP in the cytosol. ATP:AMP Phosphotransferase Ec:2.7.4.11, encoded by DH54_RS05415.
- GDP + Reduced thioredoxin -> dGDP + Water + Oxidized thioredoxin in the cytosol. Ribonucleoside-Diphosphate Reductase (GDP) (EC 1.17.4.1), encoded by DH54_RS10690 and DH54_RS10685 and DH54_RS10680.
- AMP + dGTP <-> ADP + dGDP in the cytosol. adenylate kinase (dGTP), encoded by 931439.3.82_17.peg.
- ATP + dGMP <-> ADP + dGDP in the cytosol. Deoxyguanylate Kinase (dGMP:ATP) (EC 2.7.4.12, 2.7.4.13, 2.7.4.8), encoded by DH54_RS13020.
- ATP + dGDP <-> ADP + dGTP in the cytosol. Nucleoside-Diphosphate Kinase (ATP:dGDP) (EC 2.7.4.6), encoded by DH54_RS14285.
- Reduced thioredoxin + UDP -> dUDP + Water + Oxidized thioredoxin in the cytosol. Ribonucleoside-Diphosphate Reductase (UDP) (EC 1.17.4.1), encoded by DH54_RS10690 and DH54_RS10685 and DH54_RS10680.
- ATP + Reduced thioredoxin -> dATP + Water + Oxidized thioredoxin in the cytosol. ribonucleoside-triphosphate reductase (ATP) (EC 1.17.4.2), encoded by DH54_RS07250.
- GTP + Reduced thioredoxin -> dGTP + Water + Oxidized thioredoxin in the cytosol. ribonucleoside-triphosphate reductase (GTP) (EC 1.17.4.2), encoded by DH54_RS07250.
- ATP + Thymidine -> ADP + dTMP + proton in the cytosol. Thymidine Kinase (ATP:Thymidine) (EC 2.7.1.145, 2.7.1.21), encoded by DH54_RS18515.
- ATP + UMP -> ADP + UDP in the cytosol. uridylate kinase (UMP) (EC 2.7.4.22), no gene assigned.
- L-aspartate + GTP + IMP -> N6-(1,2-Dicarboxyethyl)-AMP + GDP + 2 proton + hydrogenphosphate in the cytosol. Adenylosuccinate Synthase (EC 6.3.4.4), encoded by 931439.3.575.peg.
- Cytidine + ITP(3-) -> CMP + proton + IDP(3-) in the cytosol. ITPcytidine 5-phosphotransferase (EC 2.7.4.14), encoded by DH54_RS14325.
- ATP + IDP(3-) <-> ADP + ITP(3-) in the cytosol. Nucleoside-Diphosphate Kinase (ATP:IDP) (EC 2.7.4.6), encoded by DH54_RS14285.
- ATP + 2-deoxyadenosine -> ADP + dAMP(2-) + proton in the cytosol. Deoxyadenosine Kinase (EC 2.7.1.145, 2.7.1.74, 2.7.1.76), encoded by (DH54_RS09850 or DH54_RS09845) and (DH54_RS09845 or DH54_RS09850).
- dAMP(2-) + Water -> 2-deoxyadenosine + hydrogenphosphate in the cytosol. 5-Nucleotidase (dAMP) (EC 3.1.3.5, 3.1.3.89), encoded by DH54_RS07825.
- ATP + GMP <-> ADP + GDP in the cytosol. Guanylate Kinase (GMP:ATP) (EC 2.7.4.8), encoded by DH54_RS13020.
- GMP + 2 proton + Nicotinamide adenine dinucleotide phosphate - reduced -> IMP + Nicotinamide adenine dinucleotide phosphate + Ammonium in the cytosol. GMP Reductase (EC 1.7.1.7), encoded by 931439.3.1797.peg or 931439.3.1798.peg.
- Water + IMP + Nicotinamide adenine dinucleotide -> proton + Nicotinamide adenine dinucleotide - reduced + Xanthosine 5-phosphate in the cytosol. IMP Dehydrogenase (EC 1.1.1.205), encoded by 931439.3.2017_21.peg.
- ATP + L-glutamine + Water + Xanthosine 5-phosphate -> AMP + L-glutamate + GMP + 2 proton + Diphosphate in the cytosol. GMP Synthase (EC 6.3.5.2), encoded by 931439.3.2018_17.peg.
- GMP + Water -> Guanosine + hydrogenphosphate in the cytosol. 5-Nucleotidase (GMP) (EC 3.1.3.5), encoded by DH54_RS07825.
- Guanosine + Water -> Guanine + D-ribose in the cytosol. Guanosine ribohydrolase (EC 3.2.2.1), encoded by DH54_RS08980.
- Water + Xanthosine 5-phosphate -> hydrogenphosphate + xanthosine in the cytosol. 5-Nucleotidase (XMP) (EC 3.1.3.5), encoded by DH54_RS07825.
- Water + xanthosine -> D-ribose + Xanthine in the cytosol. Xanthosine hydrolase (EC 3.2.2.8), encoded by DH54_RS08980.
- dGMP + Water -> Deoxyguanosine + hydrogenphosphate in the cytosol. 5-Nucleotidase (dGMP) (EC 3.1.3.5, 3.1.3.89), encoded by DH54_RS07825.
- ATP + Deoxyguanosine -> ADP + dGMP + proton in the cytosol. ATP:Deoxyguanosine 5-Phosphotransferase (EC 2.7.1.113), encoded by (DH54_RS09850 or DH54_RS09845) and (DH54_RS09850 or DH54_RS09845).

Genes: DH54_RS08530, DH54_RS08380, DH54_RS11840, 931439.3.82_17.peg, DH54_RS05415, DH54_RS11755, DH54_RS15365, 931439.3.575.peg, DH54_RS18550, DH54_RS15900, DH54_RS14325, DH54_RS09850, DH54_RS09845, DH54_RS13020, DH54_RS09375, DH54_RS18515, DH54_RS08335, DH54_RS18605, DH54_RS18595, 931439.3.1797.peg, 931439.3.1798.peg, 931439.3.2018_17.peg, DH54_RS08980, 931439.3.2017_21.peg, DH54_RS14285, 931439.3.1927_16.peg, DH54_RS07825, DH54_RS10685, DH54_RS10690, DH54_RS10680, DH54_RS07250, 931439.3.1885_20.peg